Generated by homology with MetaCyc database (JunGeng/Microbiota-D3): pyrimidine deoxyribonucleotides de novo biosynthesis II
Organism: an organism or community that the file does not name
3 reactions and 3 genes.

1. dTMP synthase;thymidylate synthase;5,10-methylenetetrahydrofolate:dUMP C-methyltransferase, EC 2.1.1.45
   dUMP + (-)CH2H4folate => DIHYDROFOLATE-GLU-N + dTMP  (system)
   Genes: WP_004610277.1

2. thymidylate kinase;dTMP kinase, EC 2.7.4.12, 2.7.4.13, 2.7.4.9
   ATP + dTMP => ADP + dTDP  (system)
   Genes: WP_004610850.1

3. dTDP kinase, EC 2.7.4.6
   ATP + dTDP => ADP + dTTP  (system)
   Genes: WP_004610092.1